AGORA2 Escherichia coli FRIK1997: Fatty acid biosynthesis
Organism: Escherichia coli FRIK1997
3 reactions and 2 genes.

- 3-Hydroxy-OPC4-CoA + Nicotinamide adenine dinucleotide ⇌ 3-Oxo-OPC4-CoA + proton + Nicotinamide adenine dinucleotide - reduced in the cytosol. 3-Hydroxy-OPC4-CoA :NAD+ Oxidoreductase, encoded by BC48_RS26055 or BC48_RS17760.
- 3-Hydroxy-OPC6-CoA + Nicotinamide adenine dinucleotide ⇌ 3-Oxo-OPC6-CoA + proton + Nicotinamide adenine dinucleotide - reduced in the cytosol. 3-Hydroxy-OPC6-CoA:NAD+ Oxidoreductase, encoded by BC48_RS26055 or BC48_RS17760.
- 3-Hydroxy-OPC8-CoA + Nicotinamide adenine dinucleotide ⇌ 3-Oxo-OPC8-CoA + proton + Nicotinamide adenine dinucleotide - reduced in the cytosol. 3-Hydroxy-OPC8-CoA:NAD+ Oxidoreductase, encoded by BC48_RS26055 or BC48_RS17760.

Genes: BC48_RS26055, BC48_RS17760